Cardiolipin Biosynthesis CL(16:0/16:1(9Z)/20:2(11Z,14Z)/20:5(5Z,8Z,11Z,14Z,17Z)) (SMP0223711)

Organism: Homo sapiens
Category: Metabolic

Summary:
Cardiolipin (CL) is an important component of the inner mitochondrial membrane where it constitutes about 20% of the total lipid composition. It is essential for the optimal function of numerous enzymes that are involved in mitochondrial energy metabolism (Wikipedia). Cardiolipin biosynthesis occurs mainly in the mitochondria, but there also exists an alternative synthesis route for CDP-diacylglycerol that takes place in the endoplasmic reticulum. This second route may supplement this pathway. All membrane-localized enzymes are coloured dark green in the image. First, dihydroxyacetone phosphate (or glycerone phosphate) from glycolysis is used by the cytosolic enzyme glycerol-3-phosphate dehydrogenase [NAD(+)] to synthesize sn-glycerol 3-phosphate. Second, the mitochondrial outer membrane enzyme glycerol-3-phosphate acyltransferase esterifies an acyl-group to the sn-1 position of sn-glycerol 3-phosphate to form 1-acyl-sn-glycerol 3-phosphate (lysophosphatidic acid or LPA). Third, the enzyme 1-acyl-sn-glycerol-3-phosphate acyltransferase converts LPA into phosphatidic acid (PA or 1,2-diacyl-sn-glycerol 3-phosphate) by esterifying an acyl-group to the sn-2 position of the glycerol backbone. PA is then transferred to the inner mitochondrial membrane to continue cardiolipin synthesis. Fourth, magnesium-dependent phosphatidate cytidylyltransferase catalyzes the conversion of PA into CDP-diacylglycerol. Fifth, CDP-diacylglycerol--glycerol-3-phosphate 3-phosphatidyltransferase synthesizes phosphatidylglycerophosphate (PGP). Sixth, phosphatidylglycerophosphatase and protein-tyrosine phosphatase dephosphorylates PGP to form phosphatidylglycerol (PG). Last, cardiolipin synthase catalyzes the synthesis of cardiolipin by transferring a phosphatidyl group from a second CDP-diacylglycerol to PG. It requires a divalent metal cation cofactor.

Reactions among these elements:
1. Dihydroxyacetone phosphate + NADH => Glycerol 3-phosphate + NAD; catalyst: Glycerol-3-phosphate dehydrogenase [NAD(+)], cytoplasmic (GPD1)

Proteins:
Glycerol-3-phosphate dehydrogenase [NAD(+)], cytoplasmic (GPD1, P21695); 1-Acyl-sn-glycerol-3-phosphate acyltransferase epsilon (AGPAT5, Q9NUQ2); Phosphatidate cytidylyltransferase 2 (CDS2, O95674); CDP-diacylglycerol--glycerol-3-phosphate 3-phosphatidyltransferase, mitochondrial (PGS1, Q32NB8); Phosphatidylglycerophosphatase and protein-tyrosine phosphatase 1 (PTPMT1, Q8WUK0); Cardiolipin synthase (CRLS1, Q9UJA2); Glycerol-3-phosphate acyltransferase

Genes in the diagram:
GPAM

Metabolites:
CDP-DG(14:0/14:0); CDP-DG(16:0/14:0); Coenzyme A; Cytidine monophosphate; Cytidine triphosphate; Dihydroxyacetone phosphate; Glycerol 3-phosphate; Hydrogen Ion; LysoPA(16:0/0:0); NAD; NADH; Oleoyl-CoA; PA(16:0/14:0); PG(16:0/16:0); PGP(16:0/14:0); Phosphate; Pyrophosphate; Tetradecanoyl-CoA ; Water

References:
PMID 16678169, PMID 21173190, PMID 22409430, PMID 18238778, PMID 16460752, PMID 24549054, PMID 7772607, PMID 14702039, PMID 17974005